Gut microbiome atlas model msp_0179: D-Alanine metabolism
Organism: Coprococcus eutactus 1 (metagenomic species pangenome msp_0179)
3 reactions.
The model file names no subsystems; reactions are grouped by the subsystem or pathway that their identifiers have in BiGG, VMH, KEGG or MetaCyc, so a group may be only a fragment of its pathway.

1. L-Alanine racemase (rxn00283), EC 5.1.1.1
   L-Alanine <-> D-Alanine  (cytosol)

2. D-AlanineD-Alanine ligase (ADP-forming) (rxn00851), EC 6.3.2.4
   ATP + 2 D-Alanine -> ADP + Phosphate + H+ + Ala-Ala  (cytosol)

3. D-Alanine:poly(ribitol phosphate) ligase (AMP-forming) (rxn06227), EC 6.1.1.13
   ATP + D-Alanine + (Ribitol phosphate)n <-> PPi + AMP + O-D-Alanyl-poly(ribitol phosphate)  (cytosol)